Organism: Escherichia coli K-12 MG1655
Source: ECMDB

Reactions of these enzymes among the pathway's metabolites
1. Dihydroxyacetone phosphate + Hydrogen Ion + NADPH => NADP + Glycerol 3-phosphate; enzyme: Glycerol-3-phosphate dehydrogenase [NAD(P)+] (gpsA)
2. DG(16:0/19:1(9Z)/0:0) + Cytidine triphosphate + Hydrogen Ion => CDP-DG(16:0/19:1(9Z)) + Pyrophosphate; enzyme: Phosphatidate cytidylyltransferase (cdsA)

Proteins
1-acyl-sn-glycerol-3-phosphate acyltransferase (plsC, b3018, P26647); Acyl carrier protein (acpP, b1094, P0A6A8); CDP-diacylglycerol--serine O-phosphatidyltransferase (pssA, b2585, P23830); Glycerol-3-phosphate acyltransferase (plsB, b4041, P0A7A7); Glycerol-3-phosphate dehydrogenase [NAD(P)+] (gpsA, b3608, P0A6S7); Phosphatidate cytidylyltransferase (cdsA, b0175, P0ABG1); Phosphatidylserine decarboxylase proenzyme (psd, b4160, P0A8K1)

Metabolites
CDP-DG(16:0/19:1(9Z)); Carbon dioxide; Coenzyme A; Cytidine monophosphate; Cytidine triphosphate; DG(16:0/19:1(9Z)/0:0); DG(19:1(9Z)/18:1(9Z)/0:0); Dihydroxyacetone phosphate; Glycerol 3-phosphate; Hydrogen ion; L-Serine; LPA(18:1(9Z)/0:0); NADP; NADPH; Octadecenoyl-CoA (N-C18:1CoA); PE(16:0/19:iso); PS(16:0/19:iso); Pyrophosphate; Stearoyl-CoA

Pathway: phospholipid biosynthesis (PE(16:0/19:iso)) (PW001751)